A KEGG organism pathway
Organism: Moellerella wisconsensis (Prokaryotes > Bacteria > Enterobacteria > Moellerella)
The steps and any description are KEGG's general ones. This genome's genes are matched to them by orthology.

Reaction sequence 1:
Step 1: ADP => dADP. dADP + Thioredoxin disulfide + H2O <=> Thioredoxin + ADP (R02017, EC 1.17.4.1). Catalysed by ribonucleoside-diphosphate reductase alpha chain: nrdE (MNY66_03595), nrdA (MNY66_09730); ribonucleoside-diphosphate reductase beta chain: nrdF (MNY66_03590), nrdB (MNY66_09735).
Step 2: dADP <=> dATP. ATP + dADP <=> ADP + dATP (R01137, EC 2.7.4.6). Catalysed by nucleoside-diphosphate kinase: ndk (MNY66_10360).
Step 3: New starting compound: GDP => dGDP. dGDP + Thioredoxin disulfide + H2O <=> GDP + Thioredoxin (R02019, EC 1.17.4.1). Catalysed by ribonucleoside-diphosphate reductase alpha chain: nrdE, nrdA; ribonucleoside-diphosphate reductase beta chain: nrdF, nrdB.
Step 4: dGDP <=> dGTP. ATP + dGDP <=> ADP + dGTP (R01857, EC 2.7.4.6). Catalysed by nucleoside-diphosphate kinase: ndk.
Step 5: New starting compound: CDP => dCDP. dCDP + Thioredoxin disulfide + H2O <=> Thioredoxin + CDP (R02024, EC 1.17.4.1). Catalysed by ribonucleoside-diphosphate reductase alpha chain: nrdE, nrdA; ribonucleoside-diphosphate reductase beta chain: nrdF, nrdB.
Step 6: dCDP <=> dCTP. ATP + dCDP <=> ADP + dCTP (R02326, EC 2.7.4.6). Catalysed by nucleoside-diphosphate kinase: ndk.
Step 7: New starting compound: UDP <=> dUDP. dUDP + Thioredoxin disulfide + H2O <=> Thioredoxin + UDP (R02018, EC 1.17.4.1). Catalysed by ribonucleoside-diphosphate reductase alpha chain: nrdE, nrdA; ribonucleoside-diphosphate reductase beta chain: nrdF, nrdB.
Step 8: dUDP <=> dUTP. ATP + dUDP <=> ADP + dUTP (R02331, EC 2.7.4.6). Catalysed by nucleoside-diphosphate kinase: ndk.

Reaction sequence 2:
Step 1: UDP <=> dUDP. Reaction R02018 (nrdE, nrdA, nrdF, nrdB), as in step 7 of reaction sequence 1.
Step 2: dUDP <=> dUTP. Reaction R02331 (ndk), as in step 8 of reaction sequence 1.
Step 3: dUTP => dUMP. dUTP + H2O <=> dUMP + Diphosphate (R02100, EC 3.6.1.23). Catalysed by dUTP diphosphatase: dut (MNY66_15600).
Step 4: dUMP => dTMP. dUMP + 5,10-Methylenetetrahydrofolate <=> Dihydrofolate + dTMP (R02101, EC 2.1.1.45). Catalysed by thymidylate synthase: MNY66_02570.
Step 5: dTMP => dTDP. ATP + dTMP <=> ADP + dTDP (R02094, EC 2.7.4.9). Catalysed by dTMP kinase: tmk (MNY66_09375).
Step 6: dTDP <=> dTTP. ATP + dTDP <=> ADP + dTTP (R02093, EC 2.7.4.6). Catalysed by nucleoside-diphosphate kinase: ndk.

Reaction sequence 3:
Step 1: IMP => Xanthosine 5'-phosphate. IMP + NAD+ + H2O <=> Xanthosine 5'-phosphate + NADH + H+ (R01130, EC 1.1.1.205). Catalysed by IMP dehydrogenase: guaB (MNY66_08810).
Step 2: Xanthosine 5'-phosphate => GMP. ATP + Xanthosine 5'-phosphate + Ammonia <=> AMP + Diphosphate + GMP (R01230, EC 6.3.5.2). Catalysed by GMP synthase (glutamine-hydrolysing): guaA (MNY66_08805). Alternatively: ATP + Xanthosine 5'-phosphate + L-Glutamine + H2O <=> AMP + Diphosphate + GMP + L-Glutamate (R01231, EC 6.3.5.2). Catalysed by GMP synthase (glutamine-hydrolysing): guaA.
Step 3: GMP <=> GDP. ATP + GMP <=> ADP + GDP (R00332, EC 2.7.4.8). Catalysed by guanylate kinase: gmk (MNY66_00925).
Step 4: GDP <=> GTP. ATP + GDP <=> ADP + GTP (R00330, EC 2.7.4.6). Catalysed by nucleoside-diphosphate kinase: ndk.

Reaction sequence 4:
Step 1: UMP <=> UDP. ATP + UMP <=> ADP + UDP (R00158, EC 2.7.4.22). Catalysed by uridylate kinase: pyrH (MNY66_02755).
Step 2: UDP <=> UTP. ATP + UDP <=> ADP + UTP (R00156, EC 2.7.4.6). Catalysed by nucleoside-diphosphate kinase: ndk.
Step 3: UTP => CTP. ATP + UTP + Ammonia <=> ADP + Orthophosphate + CTP (R00571, EC 6.3.4.2). Catalysed by CTP synthase: pyrG (MNY66_12410). Alternatively: ATP + UTP + L-Glutamine + H2O <=> ADP + Orthophosphate + CTP + L-Glutamate (R00573, EC 6.3.4.2). Catalysed by CTP synthase: pyrG.
Step 4: CTP <=> CDP. ATP + CDP <=> ADP + CTP (R00570, EC 2.7.4.6). Catalysed by nucleoside-diphosphate kinase: ndk.

Reaction sequence 5:
Step 1: IMP => N6-(1,2-Dicarboxyethyl)-AMP. GTP + IMP + L-Aspartate <=> GDP + Orthophosphate + N6-(1,2-Dicarboxyethyl)-AMP (R01135, EC 6.3.4.4). Catalysed by adenylosuccinate synthase: MNY66_14545.
Step 2: N6-(1,2-Dicarboxyethyl)-AMP => AMP. N6-(1,2-Dicarboxyethyl)-AMP <=> Fumarate + AMP (R01083, EC 4.3.2.2). Catalysed by adenylosuccinate lyase: purB (MNY66_09280).
Step 3: AMP <=> ADP. ATP + AMP <=> 2 ADP (R00127, EC 2.7.4.3). Catalysed by adenylate kinase: adk (MNY66_12335).
Step 4: ADP <=> ATP. ATP + NDP <=> ADP + Nucleoside triphosphate (R00331, EC 2.7.4.6). Catalysed by nucleoside-diphosphate kinase: ndk.

Reaction sequence 6 (genes listed for only part of it):
Step 1: AMP => IMP. Reaction R00181. No gene is listed for this step.
Step 2: IMP => Inosine. IMP + H2O <=> Inosine + Orthophosphate (R01126, EC 3.1.3.5). Catalysed by 5'/3'-nucleotidase: surE (MNY66_03020); 5'-nucleotidase / UDP-sugar diphosphatase: ushA (MNY66_12310).
Step 3: From the substrate of step 1: AMP => Adenosine. AMP + H2O <=> Adenosine + Orthophosphate (R00183, EC 3.1.3.5). Catalysed by 5'/3'-nucleotidase: surE; 5'-nucleotidase / UDP-sugar diphosphatase: ushA.
Step 4: Adenosine => Inosine. Adenosine + H2O <=> Inosine + Ammonia (R01560, EC 3.5.4.4). Catalysed by adenosine deaminase: add (MNY66_08240); purine-nucleoside/S-methyl-5'-thioadenosine phosphorylase / adenosine deaminase: pgeF (MNY66_03490).
Step 5: Inosine <=> Hypoxanthine. Inosine + Orthophosphate <=> Hypoxanthine + alpha-D-Ribose 1-phosphate (R01863, EC 2.4.2.1). Catalysed by purine-nucleoside phosphorylase: deoD (MNY66_13340); purine-nucleoside/S-methyl-5'-thioadenosine phosphorylase / adenosine deaminase: pgeF.
Step 6: Hypoxanthine => Xanthine. Reaction R01768 or R01769. No gene is listed for this step.
Step 7: Xanthine => Urate. Reaction R02103 or R02107. No gene is listed for this step.

Reaction sequence 7 (genes listed for only part of it):
Step 1: GMP => Guanosine. GMP + H2O <=> Guanosine + Orthophosphate (R01227, EC 3.1.3.5). Catalysed by 5'/3'-nucleotidase: surE; 5'-nucleotidase / UDP-sugar diphosphatase: ushA.
Step 2: Guanosine <=> Guanine. Guanosine + Orthophosphate <=> Guanine + alpha-D-Ribose 1-phosphate (R02147, EC 2.4.2.1). Catalysed by purine-nucleoside phosphorylase: deoD; purine-nucleoside/S-methyl-5'-thioadenosine phosphorylase / adenosine deaminase: pgeF.
Step 3: Guanine => Xanthine. Reaction R01676. No gene is listed for this step.
Step 4: Xanthine => Urate. Reaction R02103 or R02107. No gene is listed for this step.

Further reactions:
- AMP => Adenine. AMP + H2O <=> Adenine + D-Ribose 5-phosphate (R00182, EC 3.2.2.4). Catalysed by AMP nucleosidase: MNY66_08095; pyrimidine/purine-5'-nucleotide nucleosidase: ppnN (MNY66_02690).
- Adenine <=> AMP. AMP + Diphosphate <=> Adenine + 5-Phospho-alpha-D-ribose 1-diphosphate (R00190, EC 2.4.2.7). Catalysed by adenine phosphoribosyltransferase: apt (MNY66_12360).
- Hypoxanthine => IMP. IMP + Diphosphate <=> Hypoxanthine + 5-Phospho-alpha-D-ribose 1-diphosphate (R01132, EC 2.4.2.8). Catalysed by hypoxanthine phosphoribosyltransferase: hpt (MNY66_12520).
- dGTP => Deoxyguanosine. dGTP + H2O <=> Deoxyguanosine + Triphosphate (R01856, EC 3.1.5.1). Catalysed by dGTPase: dgt (MNY66_12430).
- dGMP => Deoxyguanosine. dGMP + H2O <=> Deoxyguanosine + Orthophosphate (R01968, EC 3.1.3.5, 3.1.3.89). Catalysed by 5'/3'-nucleotidase: surE; 5'-nucleotidase: MNY66_16305; 5'-deoxynucleotidase: yfbR (MNY66_09885); 5'-nucleotidase / UDP-sugar diphosphatase: ushA.
- Deoxyguanosine <=> Guanine. Deoxyguanosine + Orthophosphate <=> Guanine + 2-Deoxy-D-ribose 1-phosphate (R01969, EC 2.4.2.1). Catalysed by purine-nucleoside phosphorylase: deoD.
- Guanine => GMP. GMP + Diphosphate <=> Guanine + 5-Phospho-alpha-D-ribose 1-diphosphate (R01229, EC 2.4.2.22, 2.4.2.8). Catalysed by hypoxanthine phosphoribosyltransferase: hpt; xanthine phosphoribosyltransferase: gpt (MNY66_03335).
- dGMP <=> dGDP. ATP + dGMP <=> ADP + dGDP (R02090, EC 2.7.4.8). Catalysed by guanylate kinase: gmk.
- CMP => Cytosine. CMP + H2O <=> Cytosine + D-Ribose 5-phosphate (R00510, EC 3.2.2.10). Catalysed by pyrimidine/purine-5'-nucleotide nucleosidase: ppnN.
- Uracil => UMP. UMP + Diphosphate <=> Uracil + 5-Phospho-alpha-D-ribose 1-diphosphate (R00966, EC 2.4.2.9). Catalysed by uracil phosphoribosyltransferase: upp (MNY66_08950).
- UMP => Uridine. UMP + H2O <=> Uridine + Orthophosphate (R00963, EC 3.1.3.5). Catalysed by 5'/3'-nucleotidase: surE; 5'-nucleotidase / UDP-sugar diphosphatase: ushA.
- Uridine => UMP. ATP + Uridine <=> ADP + UMP (R00964, EC 2.7.1.48). Catalysed by uridine kinase: udk (MNY66_04265).
- UMP => Uracil. UMP + H2O <=> Uracil + D-Ribose 5-phosphate (R12955, EC 3.2.2.10). Catalysed by pyrimidine/purine-5'-nucleotide nucleosidase: ppnN.
- Uridine => UMP. GTP + Uridine <=> GDP + UMP (R00968, EC 2.7.1.48). Catalysed by uridine kinase: udk.
- Uridine => Uracil. Uridine + H2O <=> Uracil + D-Ribose (R01080, EC 3.2.2.3). Catalysed by inosine/uridine nucleosidase: MNY66_13470.
- Uridine <=> Uracil. Uridine + Orthophosphate <=> Uracil + alpha-D-Ribose 1-phosphate (R01876, EC 2.4.2.3). Catalysed by uridine phosphorylase: udp (MNY66_13650).
- CMP => Cytidine. CMP + H2O <=> Cytidine + Orthophosphate (R00511, EC 3.1.3.5). Catalysed by 5'/3'-nucleotidase: surE; 5'-nucleotidase / UDP-sugar diphosphatase: ushA.
- Cytidine => CMP. ATP + Cytidine <=> ADP + CMP (R00513, EC 2.7.1.48). Catalysed by uridine kinase: udk.
- CMP <=> CDP. ATP + CMP <=> ADP + CDP (R00512, EC 2.7.4.25). Catalysed by CMP/dCMP kinase: cmk (MNY66_04995).
- Cytidine => CMP. GTP + Cytidine <=> GDP + CMP (R00517, EC 2.7.1.48). Catalysed by uridine kinase: udk.
- Cytidine => Uridine. Cytidine + H2O <=> Uridine + Ammonia (R01878, EC 3.5.4.5). Catalysed by cytidine deaminase: cdd (MNY66_04230).
- dUMP => dUDP. ATP + dUMP <=> ADP + dUDP (R02098, EC 2.7.4.9). Catalysed by dTMP kinase: tmk.
- dUMP => Deoxyuridine. dUMP + H2O <=> Deoxyuridine + Orthophosphate (R02102, EC 3.1.3.5, 3.1.3.89). Catalysed by 5'/3'-nucleotidase: surE; 5'-nucleotidase: MNY66_16305; 5'-deoxynucleotidase: yfbR; 5'-nucleotidase / UDP-sugar diphosphatase: ushA.
- Deoxyuridine => dUMP. ATP + Deoxyuridine <=> ADP + dUMP (R02099, EC 2.7.1.21). Catalysed by thymidine kinase: MNY66_08520.
- dCMP => Deoxycytidine. dCMP + H2O <=> Deoxycytidine + Orthophosphate (R01664, EC 3.1.3.5, 3.1.3.89). Catalysed by 5'/3'-nucleotidase: surE; 5'-nucleotidase: MNY66_16305; 5'-deoxynucleotidase: yfbR; 5'-nucleotidase / UDP-sugar diphosphatase: ushA.
- dCMP <=> dCDP. ATP + dCMP <=> ADP + dCDP (R01665, EC 2.7.4.25). Catalysed by CMP/dCMP kinase: cmk.
- Deoxycytidine => Deoxyuridine. Deoxycytidine + H2O <=> Deoxyuridine + Ammonia (R02485, EC 3.5.4.5). Catalysed by cytidine deaminase: cdd.
- dCTP => dUTP. dCTP + H2O <=> dUTP + Ammonia (R02325, EC 3.5.4.13). Catalysed by dCTP deaminase: dcd (MNY66_04270).
- dTMP => Thymidine. dTMP + H2O <=> Thymidine + Orthophosphate (R01569, EC 3.1.3.5, 3.1.3.89). Catalysed by 5'/3'-nucleotidase: surE; 5'-nucleotidase: MNY66_16305; 5'-deoxynucleotidase: yfbR; 5'-nucleotidase / UDP-sugar diphosphatase: ushA.
- Thymidine => dTMP. ATP + Thymidine <=> ADP + dTMP (R01567, EC 2.7.1.21). Catalysed by thymidine kinase: MNY66_08520.
- dTMP => Thymine. dTMP + H2O <=> Thymine + 2-Deoxy-D-ribose 1-phosphate (R12956, EC 3.2.2.10). Catalysed by pyrimidine/purine-5'-nucleotide nucleosidase: ppnN.
- Thymidine <=> Thymine. Thymidine + Orthophosphate <=> Thymine + 2-Deoxy-D-ribose 1-phosphate (R01570, EC 2.4.2.4). Catalysed by thymidine phosphorylase: deoA (MNY66_13350).
- dTTP => dTMP. dTTP + H2O <=> dTMP + Diphosphate (R11323, EC 3.6.1.9, 3.6.1.-). Catalysed by nucleoside triphosphate diphosphatase: mazG (MNY66_12415); nucleoside triphosphate pyrophosphatase: MNY66_02045.
- Inosine <=> IMP. ATP + Inosine <=> ADP + IMP (R01131, EC 2.7.1.73). Catalysed by inosine kinase: MNY66_12325.
- Inosine => Hypoxanthine. Inosine + H2O <=> Hypoxanthine + D-Ribose (R01770, EC 3.2.2.2). Catalysed by inosine/uridine nucleosidase: MNY66_13470.
- Adenosine <=> Adenine. Adenosine + Orthophosphate <=> Adenine + alpha-D-Ribose 1-phosphate (R01561, EC 2.4.2.1). Catalysed by purine-nucleoside phosphorylase: deoD; purine-nucleoside/S-methyl-5'-thioadenosine phosphorylase / adenosine deaminase: pgeF.
- Xanthine => Xanthosine 5'-phosphate. Xanthosine 5'-phosphate + Diphosphate <=> Xanthine + 5-Phospho-alpha-D-ribose 1-diphosphate (R02142, EC 2.4.2.22, 2.4.2.8). Catalysed by hypoxanthine phosphoribosyltransferase: hpt; xanthine phosphoribosyltransferase: gpt.
- Xanthosine 5'-phosphate => Xanthosine. Xanthosine 5'-phosphate + H2O <=> Xanthosine + Orthophosphate (R02719, EC 3.1.3.5). Catalysed by 5'/3'-nucleotidase: surE; 5'-nucleotidase / UDP-sugar diphosphatase: ushA.
- Xanthosine <=> Xanthine. Xanthosine + Orthophosphate <=> Xanthine + alpha-D-Ribose 1-phosphate (R02297, EC 2.4.2.1). Catalysed by purine-nucleoside phosphorylase: deoD.
- ATP => AMP. ATP + H2O <=> AMP + Diphosphate (R00087, EC 3.6.1.9). Catalysed by nucleoside triphosphate diphosphatase: mazG.
- ATP => dATP. ATP + Formate <=> dATP + CO2 + H2O (R11634, EC 1.1.98.6). Catalysed by ribonucleoside-triphosphate reductase (formate): nrdD (MNY66_14225).
- GTP => GMP. GTP + H2O <=> GMP + Diphosphate (R00426, EC 3.6.1.9). Catalysed by nucleoside triphosphate diphosphatase: mazG.
- GTP => dGTP. GTP + Formate <=> dGTP + CO2 + H2O (R11633, EC 1.1.98.6). Catalysed by ribonucleoside-triphosphate reductase (formate): nrdD.
- UTP => UMP. UTP + H2O <=> UMP + Diphosphate (R00662, EC 3.6.1.9, 3.6.1.-). Catalysed by nucleoside triphosphate diphosphatase: mazG; nucleoside triphosphate pyrophosphatase: MNY66_02045.
- UTP => dUTP. UTP + Formate <=> dUTP + CO2 + H2O (R11635, EC 1.1.98.6). Catalysed by ribonucleoside-triphosphate reductase (formate): nrdD.
- CTP => CMP. CTP + H2O <=> CMP + Diphosphate (R00515, EC 3.6.1.9, 3.6.1.-). Catalysed by nucleoside triphosphate diphosphatase: mazG; nucleoside triphosphate pyrophosphatase: MNY66_02045.
- CTP => dCTP. CTP + Formate <=> dCTP + CO2 + H2O (R11636, EC 1.1.98.6). Catalysed by ribonucleoside-triphosphate reductase (formate): nrdD.
- Guanosine <=> GMP. ATP + Guanosine <=> ADP + GMP (R01228, EC 2.7.1.73). Catalysed by inosine kinase: MNY66_12325.
- XTP => Xanthosine 5'-phosphate. XTP + H2O <=> Xanthosine 5'-phosphate + Diphosphate (R02720, EC 3.6.1.66). Catalysed by XTP/dITP diphosphohydrolase: rdgB (MNY66_03180).
- dIDP <=> dITP. ATP + dIDP <=> ADP + dITP (R03530, EC 2.7.4.6). Catalysed by nucleoside-diphosphate kinase: ndk.
- dITP => 2'-Deoxyinosine 5'-phosphate. dITP + H2O <=> 2'-Deoxyinosine 5'-phosphate + Diphosphate (R03531, EC 3.6.1.66). Catalysed by XTP/dITP diphosphohydrolase: rdgB.
- 2'-Deoxyinosine 5'-phosphate => Deoxyinosine. 2'-Deoxyinosine 5'-phosphate + H2O <=> Deoxyinosine + Orthophosphate (R12958, EC 3.1.3.5, 3.1.3.89). Catalysed by 5'/3'-nucleotidase: surE; 5'-nucleotidase: MNY66_16305; 5'-deoxynucleotidase: yfbR; 5'-nucleotidase / UDP-sugar diphosphatase: ushA.
- Deoxyinosine <=> Hypoxanthine. Deoxyinosine + Orthophosphate <=> Hypoxanthine + 2-Deoxy-D-ribose 1-phosphate (R02748, EC 2.4.2.1). Catalysed by purine-nucleoside phosphorylase: deoD.
- XTP => XDP. XTP + H2O <=> XDP + Orthophosphate (R12589, EC 3.6.1.73). Catalysed by inosine/xanthosine triphosphatase: yjjX (MNY66_13295).
- ITP => IDP. ITP + H2O <=> IDP + Orthophosphate (R00719, EC 3.6.1.73). Catalysed by inosine/xanthosine triphosphatase: yjjX.
- IDP <=> ITP. ATP + IDP <=> ADP + ITP (R00722, EC 2.7.4.6). Catalysed by nucleoside-diphosphate kinase: ndk.
- dAMP <=> dADP. ATP + dAMP <=> ADP + dADP (R01547, EC 2.7.4.3). Catalysed by adenylate kinase: adk.
- dAMP => Deoxyadenosine. dAMP + H2O <=> Deoxyadenosine + Orthophosphate (R02088, EC 3.1.3.5, 3.1.3.89). Catalysed by 5'/3'-nucleotidase: surE; 5'-nucleotidase: MNY66_16305; 5'-deoxynucleotidase: yfbR; 5'-nucleotidase / UDP-sugar diphosphatase: ushA.
- Deoxyadenosine => Deoxyinosine. Deoxyadenosine + H2O <=> Deoxyinosine + Ammonia (R02556, EC 3.5.4.4). Catalysed by adenosine deaminase: add.
- Deoxyadenosine <=> Adenine. Deoxyadenosine + Orthophosphate <=> Adenine + 2-Deoxy-D-ribose 1-phosphate (R02557, EC 2.4.2.1). Catalysed by purine-nucleoside phosphorylase: deoD.

The pathway described above: Nucleotide metabolism - Moellerella wisconsensis
KEGG pathway mwi01232
Class: Pathway map

Modules complete in this genome:
- Adenine ribonucleotide biosynthesis, IMP => ADP,ATP (M00049)
- Guanine ribonucleotide biosynthesis, IMP => GDP,GTP (M00050)
- Pyrimidine ribonucleotide biosynthesis, UMP => UDP/UTP,CDP/CTP (M00052)
- Deoxyribonucleotide biosynthesis, ADP/GDP/CDP/UDP => dATP/dGTP/dCTP/dUTP (M00053)
- Pyrimidine deoxyribonucleotide biosynthesis, UDP => dTTP (M00938)
